Cysteine and methionine metabolism in Auritidibacter ignavus
Subsystem of 678932.3 (emmamglass/ProbioticsAndWomensHealth), a genome-scale metabolic model of Auritidibacter ignavus. It holds 24 reactions and 29 genes.
The model file names no subsystems; reactions are grouped by the subsystem or pathway that their identifiers have in BiGG, VMH, KEGG or MetaCyc, so a group may be only a fragment of its pathway.
Gene identifiers with a prefix, such as aul:DCC27_007040, appear to be sequence matches in KEGG and can belong to other species.

1. L-Cystine L-Cysteine-Lyase (Deaminating), EC 4.4.1.1, 4.4.1.8
   L-Cystine + H2O <-> Thiocysteine + NH3 + Pyruvate  (cytosol)
   Genes: aul:DCC27_007040 or tta:Theth_1508

2. 3-Mercaptopyruvate:cyanide sulfurtransferase, EC 2.8.1.2
   Sulfite + Mercaptopyruvate <-> Pyruvate + H2S2O3  (cytosol)
   Genes: aul:DCC27_003050 or aul:DCC27_001585 or bri:FDF13_08965

3. L-Serine hydro-lyase (deaminating), EC 4.3.1.17
   L-Serine <-> Dehydroalanine + H2O  (cytosol)
   Genes: aul:DCC27_000135

4. Serine Acetyltransferase, EC 2.3.1.30
   Acetyl-CoA + L-Serine <-> CoA + O-Acetyl-L-serine  (cytosol)
   Genes: aul:DCC27_002280

5. Cysteine Synthase, EC 2.5.1.47, 2.5.1.65
   H2S + O-Acetyl-L-serine -> Acetate + L-Cysteine  (cytosol)
   Genes: aul:DCC27_002285

6. CGT, EC 2.6.1.1, 2.6.1.3
   Mercaptopyruvate + L-Glutamate <-> L-Cysteine + 2-Oxoglutarate  (cytosol)
   Genes: aul:DCC27_000230 or leif:HF024_03545

7. L-Cysteate:2-oxoglutarate aminotransferase, EC 2.6.1.1
   L-Cysteate + 2-Oxoglutarate <-> 3-Sulfopyruvate + L-Glutamate  (cytosol)
   Genes: aul:DCC27_000230 or leif:HF024_03545

8. 3-Sulfino-L-Alanine:2-Oxoglutarate Aminotransferase, EC 2.6.1.1
   3-Sulfinoalanine + 2-Oxoglutarate <-> 3-Sulfinopyruvate + L-Glutamate  (cytosol)
   Genes: aul:DCC27_000230 or leif:HF024_03545

9. L-Cysteine Hydrogen-Sulfide-Lyase (Deaminating; Pyruvate-Forming), EC 4.1.99.1, 4.4.1.1, 4.4.1.28
   H2O + L-Cysteine -> H2S + NH3 + Pyruvate + H+  (cytosol)
   Genes: aul:DCC27_007040 or tta:Theth_1508

10. O-Acetyl-L-Homoserine:Hydrogen Sulfide S-(3-Amino-3-Carboxypropyl)Transferase, EC 2.5.1.49, 4.2.99.10
   O-Acetyl-L-homoserine + H2S -> Acetate + Homocysteine  (cytosol)
   Genes: aul:DCC27_005805 or aul:DCC27_001845 or aul:DCC27_008010 or cms:CMS2340

11. ADENOSYLHOMOCYSTEINASE-RXN, EC 3.3.1.1
   H2O + S-Adenosyl-homocysteine <-> Homocysteine + Adenosine  (cytosol)
   Genes: aul:DCC27_006310

12. 5-Methyltetrahydropteroyltriglutamate---Homocysteine S-Methyltransferase, EC 2.1.1.14
   5-Methyltetrahydropteroyltri-L-glutamate + Homocysteine -> Tetrahydropteroyltri-L-glutamate + L-Methionine  (cytosol)
   Genes: aul:DCC27_010080 or gry:D7I44_01340

13. Methionine Adenosyltransferase, EC 2.5.1.6
   H2O + ATP + L-Methionine -> Phosphate + PPi + S-Adenosyl-L-methionine + H+  (cytosol)
   Genes: aul:DCC27_004055 or salc:C2138_06715

14. DNA (cytosine-5-)-methyltransferase, EC 2.1.1.37
   S-Adenosyl-L-methionine + DNA cytosine <-> S-Adenosyl-homocysteine + DNA 5-methylcytosine + H+  (cytosol)
   Genes: ank:AnaeK_3948 or sgq:SGLAD_v1c04160 or mph:MLP_37780 or mgg:MPLG2_1385

15. S-Adenosyl-L-homocysteine homocysteinylribohydrolase, EC 3.2.2.9
   H2O + S-Adenosyl-homocysteine <-> S-Ribosylhomocysteine + Adenine  (cytosol)
   Genes: bfm:BP422_16595

16. 5'-methylthioadenosine nucleosidase, EC 3.2.2.16, 3.2.2.9
   H2O + 5-Methylthioadenosine <-> 5-Methylthio-D-ribose + Adenine  (cytosol)
   Genes: bfm:BP422_16595

17. O-Acetyl-L-Homoserine Succinate-Lyase (Adding Cysteine), EC 2.5.1.48
   L-Cysteine + O-Acetyl-L-homoserine -> Acetate + H+ + Cystathionine  (cytosol)
   Genes: aul:DCC27_000070 or aul:DCC27_001850

18. O-Succinylhomoserine (Thiol)-Lyase, EC 2.5.1.48, 4.2.99.9
   L-Cysteine + O-Succinyl-L-homoserine -> Succinate + H+ + (2R)-2-azaniumyl-4-{[(2R)-2-azaniumyl-2-carboxylatoethyl]sulfanyl}butanoate  (cytosol)
   Genes: aul:DCC27_000070 or aul:DCC27_001850

19. Beta-cystathionase, EC 4.4.1.8
   (2R)-2-azaniumyl-4-{[(2R)-2-azaniumyl-2-carboxylatoethyl]sulfanyl}butanoate + H2O -> NH3 + Pyruvate + Homocysteine  (cytosol)
   Genes: aul:DCC27_007040 or tta:Theth_1508

20. Homoserine O-Succinyltransferase, EC 2.3.1.46
   Succinyl-CoA + L-Homoserine -> CoA + O-Succinyl-L-homoserine  (cytosol)
   Genes: mev:Metev_1354 or aul:DCC27_005800

21. METBALT-RXN, EC 2.5.1.48, 4.3.1.-
   O-Succinyl-L-homoserine + H2O -> NH3 + Succinate + H+ + 2-Oxobutyrate  (cytosol)
   Genes: aul:DCC27_000070 or aul:DCC27_001850

22. Acetyl-CoA:L-homoserine O-acetyltransferase, EC 2.3.1.31
   Acetyl-CoA + L-Homoserine -> CoA + O-Acetyl-L-homoserine  (cytosol)
   Genes: mev:Metev_1354 or aul:DCC27_005800

23. Putrescine Aminopropyltransferase, EC 2.5.1.16
   S-Adenosylmethioninamine + Putrescine <-> 5-Methylthioadenosine + Spermidine + H+  (cytosol)
   Genes: nzo:SAMEA4504057_1728

24. S-Adenosylmethioninamine:Spermidine 3-Aminopropyltransferase, EC 2.5.1.16, 2.5.1.22
   Spermine + H+ + 5-Methylthioadenosine <-> Spermidine + S-Adenosylmethioninamine  (cytosol)
   Genes: nzo:SAMEA4504057_1728